S1SBMLmodel (Benjamin-Reyes-S/MitoCore-curation-workflow): Histidine degradation
Organism: Homo sapiens
5 reactions and 4 genes.

reaction | equation | compartment | EC | gene rule | PMID
HISD: HISD L-Histidine --> Urocanate + Ammonia | L-Histidine [cytosol] + 0.000118439 prot_pool pseudometabolite for unmeasured proteins [autoPACMEN] => Ammonia [cytosol] + Urocanate [cytosol] | several | 4.3.1.3 | HAL | -
URCN: URCN Urocanate + H2O --> 4-Imidazolone-5-propanoate | H2O + Urocanate => 4-Imidazolone-5-propanoate | cytosol | 4.2.1.49 | UROC1 | -
IZPN: IZPN 4-Imidazolone-5-propanoate + H2O --> N-Formimino-L-glutamate | H2O + 4-Imidazolone-5-propanoate => H + N-Formimino-L-glutamate | cytosol | 3.5.2.7 | AMDHD1 | -
GluForTx_TG_forward: GluForTx 5-Formiminotetrahydrofolate + L-Glutamate --> Tetrahydrofolate + N-Formimino-L-glutamate | H [cytosol] + Tetrahydrofolate [cytosol] + N-Formimino-L-glutamate [cytosol] + 1.7792 prot_pool pseudometabolite for unmeasured proteins [autoPACMEN] => L-Glutamate [cytosol] + 5-Formiminotetrahydrofolate [cytosol] | several | 2.1.2.5, 4.3.1.4 | FTCD | -
GluForTx_TG_reverse: GluForTx 5-Formiminotetrahydrofolate + L-Glutamate --> Tetrahydrofolate + N-Formimino-L-glutamate | L-Glutamate [cytosol] + 5-Formiminotetrahydrofolate [cytosol] + 1.7792 prot_pool pseudometabolite for unmeasured proteins [autoPACMEN] => H [cytosol] + Tetrahydrofolate [cytosol] + N-Formimino-L-glutamate [cytosol] | several | 2.1.2.5, 4.3.1.4 | FTCD | -